UDP-N-acetylmuramoyl-pentapeptide biosynthesis I (meso-diaminopimelate containing) in an organism or community that the file does not name
Subsystem of Generated by homology with MetaCyc database (JunGeng/Microbiota-D3), a genome-scale metabolic model of an organism or community that the file does not name. It holds 6 reactions and 7 genes.

1. D-alanine-D-alanine ligase;D-alaninemdashD-alanine ligase;D-alanine--D-alanine ligase;D-alanine:D-alanine ligase, EC 6.3.2.4
   ATP + 2 D-alanine → ADP + D-alanyl-D-alanine + H+ + phosphate  (system)
   Genes: WP_005352200.1

2. D-alanyl-D-alanine-adding enzyme;UDP-N-acetylmuramoyl-tripeptide--D-alanyl-D-alanine ligase, EC 6.3.2.10
   ATP + D-alanyl-D-alanine + UDP-N-acetyl-alpha-D-muramoyl-L-alanyl-gamma-D-glutamyl-meso-2,6-diaminopimelate → ADP + UDP-N-acetyl-alpha-D-muramoyl-L-alanyl-gamma-D-glutamyl-meso-2,6-diaminopimeloyl-D-alanyl-D-alanine + H+ + phosphate  (system)
   Genes: WP_005352193.1

3. UDP-N-acetylglucosamine 1-carboxyvinyltransferase;UDP-N-acetylglucosamine enolpyruvyl transferase, EC 2.5.1.7
   phosphoenolpyruvate + UDP-N-acetyl-alpha-D-glucosamine → phosphate + UDP-N-acetyl-alpha-D-glucosamine-enolpyruvate  (system)
   Genes: WP_005354658.1 or WP_005357887.1

4. UDP-N-acetylenolpyruvylglucosamine reductase;UDP-N-acetylenolpyruvoylglucosamine reductase, EC 1.3.1.98
   NADPH + H+ + UDP-N-acetyl-alpha-D-glucosamine-enolpyruvate → NADP+ + UDP-N-acetyl-alpha-D-muramate  (system)
   Genes: WP_005356077.1

5. UDP-N-acetylmuramatemdashL-alanine ligase;UDP-N-acetylmuramate--L-alanine ligase;UDP-N-acetylmuramoyl--L-alanine ligase, EC 6.3.2.8
   ATP + L-alanine + UDP-N-acetyl-alpha-D-muramate → ADP + UDP-N-acetyl-alpha-D-muramoyl-L-alanine + H+ + phosphate  (system)
   Genes: WP_005355296.1

6. UDP-N-acetylmuramoylalanine--D-glutamate ligase;UDP-N-acetylmuramoyl-L-alaninemdashD-glutamate ligase, EC 6.3.2.9
   ATP + UDP-N-acetyl-alpha-D-muramoyl-L-alanine + D-glutamate → ADP + H+ + phosphate + UDP-N-acetyl-alpha-D-muramoyl-L-alanyl-D-glutamate  (system)
   Genes: WP_005355494.1

Genes: WP_005352200.1, WP_005356077.1, WP_005354658.1, WP_005357887.1, WP_005352193.1, WP_005355494.1, WP_005355296.1